Pathway: Glycine, serine and threonine metabolism - Burkholderia sp. KJ006
KEGG pathway buk00260
Organism: Burkholderia sp. KJ006 (Prokaryotes > Bacteria > Betaproteobacteria > Burkholderia)
Genes are placed on KEGG's reference pathway by orthology. The organism may not use every step.
Class: Metabolism > Amino acid metabolism

[Betaine degradation, bacteria, betaine => pyruvate (module M00975, complete in this genome)]
Step 1: Betaine => N,N-Dimethylglycine. Betaine + NADH + H+ + Oxygen <=> N,N-Dimethylglycine + NAD+ + Formaldehyde + H2O (R13016, EC 1.14.13.251). Catalysed by glycine betaine monooxygenase A: MYA_3039; glycine betaine monooxygenase B: MYA_3038.
Step 2: N,N-Dimethylglycine => Sarcosine. N,N-Dimethylglycine + 2 Oxidized ferredoxin + H2O <=> Sarcosine + Formaldehyde + 2 Reduced ferredoxin + 2 H+ (R13028, EC 1.5.7.3). Catalysed by N,N-dimethylglycine/sarcosine dehydrogenase: MYA_3043; N,N-dimethylglycine/sarcosine dehydrogenase ferredoxin subunit: MYA_3042; N,N-dimethylglycine/sarcosine catabolism electron transfer flavoprotein subunit alpha: MYA_3041; N,N-dimethylglycine/sarcosine catabolism electron transfer flavoprotein subunit beta: MYA_3040.
Step 3: Sarcosine => Glycine. Sarcosine + H2O + Oxygen <=> Glycine + Formaldehyde + Hydrogen peroxide (R00610, EC 1.5.3.1). Catalysed by sarcosine oxidase, subunit alpha: MYA_3082; sarcosine oxidase, subunit beta: MYA_3084; sarcosine oxidase, subunit delta: MYA_3083; sarcosine oxidase, subunit gamma: MYA_3081. Alternatively: Sarcosine + Tetrahydrofolate + Oxygen <=> Glycine + 5,10-Methylenetetrahydrofolate + Hydrogen peroxide (R12967, EC 1.5.3.24). Catalysed by sarcosine oxidase, subunit alpha: MYA_3082; sarcosine oxidase, subunit beta: MYA_3084; sarcosine oxidase, subunit delta: MYA_3083; sarcosine oxidase, subunit gamma: MYA_3081. Alternatively: Sarcosine + 2 Oxidized ferredoxin + H2O <=> Glycine + Formaldehyde + 2 Reduced ferredoxin + 2 H+ (R13029, EC 1.5.7.3). Catalysed by N,N-dimethylglycine/sarcosine dehydrogenase: MYA_3043; N,N-dimethylglycine/sarcosine dehydrogenase ferredoxin subunit: MYA_3042; N,N-dimethylglycine/sarcosine catabolism electron transfer flavoprotein subunit alpha: MYA_3041; N,N-dimethylglycine/sarcosine catabolism electron transfer flavoprotein subunit beta: MYA_3040.
Step 4: Glycine <=> L-Serine. 5,10-Methylenetetrahydrofolate + Glycine + H2O <=> Tetrahydrofolate + L-Serine (R00945, EC 2.1.2.1). Catalysed by glycine hydroxymethyltransferase: MYA_3617, MYA_0690, MYA_3046.
Step 5: L-Serine => Pyruvate. L-Serine <=> Pyruvate + Ammonia (R00220, EC 4.3.1.17, 4.3.1.19). Catalysed by L-serine dehydratase: MYA_0138; threonine dehydratase: MYA_4732, MYA_2495, MYA_1745; L-serine/L-threonine ammonia-lyase: MYA_1137.

[Threonine biosynthesis, aspartate => homoserine => threonine (module M00018, complete in this genome)]
Step 1: L-Aspartate => 4-Phospho-L-aspartate. ATP + L-Aspartate <=> ADP + 4-Phospho-L-aspartate (R00480, EC 2.7.2.4). Catalysed by aspartate kinase: MYA_1857.
Step 2: 4-Phospho-L-aspartate => L-Aspartate 4-semialdehyde. L-Aspartate 4-semialdehyde + Orthophosphate + NADP+ <=> 4-Phospho-L-aspartate + NADPH + H+ (R02291, EC 1.2.1.11). Catalysed by aspartate-semialdehyde dehydrogenase: MYA_4702.
Step 3: L-Aspartate 4-semialdehyde <=> L-Homoserine. L-Homoserine + NAD+ <=> L-Aspartate 4-semialdehyde + NADH + H+ (R01773, EC 1.1.1.3). Catalysed by homoserine dehydrogenase: MYA_1647. Alternatively: L-Homoserine + NADP+ <=> L-Aspartate 4-semialdehyde + NADPH + H+ (R01775, EC 1.1.1.3). Catalysed by homoserine dehydrogenase: MYA_1647.
Step 4: L-Homoserine => O-Phospho-L-homoserine. ATP + L-Homoserine <=> ADP + O-Phospho-L-homoserine (R01771, EC 2.7.1.39). Catalysed by homoserine kinase type II: MYA_3951.
Step 5: O-Phospho-L-homoserine => L-Threonine. O-Phospho-L-homoserine + H2O <=> L-Threonine + Orthophosphate (R01466, EC 4.2.3.1). Catalysed by threonine synthase: MYA_1646.

[Serine biosynthesis, glycerate-3P => serine (module M00020, complete in this genome)]
Step 1: 3-Phospho-D-glycerate <=> 3-Phosphonooxypyruvate. 3-Phospho-D-glycerate + NAD+ <=> 3-Phosphonooxypyruvate + NADH + H+ (R01513, EC 1.1.1.95). Catalysed by D-3-phosphoglycerate dehydrogenase / 2-oxoglutarate reductase: MYA_2895.
Step 2: 3-Phosphonooxypyruvate <=> O-Phospho-L-serine. O-Phospho-L-serine + 2-Oxoglutarate <=> 3-Phosphonooxypyruvate + L-Glutamate (R04173, EC 2.6.1.52). Catalysed by phosphoserine aminotransferase: MYA_0934.
Step 3: O-Phospho-L-serine => L-Serine. O-Phospho-L-serine + H2O <=> L-Serine + Orthophosphate (R00582, EC 3.1.3.3). Catalysed by phosphoserine phosphatase: MYA_1571.

[Betaine biosynthesis, choline => betaine (module M00555, complete in this genome)]
Step 1: Choline => Betaine aldehyde. Choline + Acceptor <=> Betaine aldehyde + Reduced acceptor (R01025, EC 1.1.99.1). Catalysed by choline dehydrogenase: MYA_3054.
Step 2: Betaine aldehyde => Betaine. Betaine aldehyde + NAD+ + H2O <=> Betaine + NADH + 2 H+ (R02565, EC 1.2.1.8). Catalysed by betaine-aldehyde dehydrogenase: MYA_3053. Alternatively: Betaine aldehyde + NADP+ + H2O <=> Betaine + NADPH + 2 H+ (R02566, EC 1.2.1.8). Catalysed by betaine-aldehyde dehydrogenase: MYA_3053.

[Glycine cleavage system (module M00621, complete in this genome)]
Step 1: Glycine + Lipoylprotein <=> [Protein]-S8-aminomethyldihydrolipoyllysine + CO2 (R03425, EC 1.4.4.2). Catalysed by glycine cleavage system P protein (glycine dehydrogenase): MYA_0140.
Step 2: [Protein]-S8-aminomethyldihydrolipoyllysine + Tetrahydrofolate <=> Dihydrolipoylprotein + 5,10-Methylenetetrahydrofolate + Ammonia (R04125, EC 2.1.2.10). Catalysed by glycine cleavage system T protein (aminomethyltransferase): MYA_0142.
Step 3: Dihydrolipoylprotein => Lipoylprotein. Dihydrolipoylprotein + NAD+ <=> Lipoylprotein + NADH + H+ (R03815, EC 1.8.1.4). Catalysed by dihydrolipoyl dehydrogenase: MYA_1919, MYA_5036, MYA_1348.
Step 4: From the substrate of step 2: Glycine + Tetrahydrofolate => Ammonia + 5,10-Methylenetetrahydrofolate. Glycine + Tetrahydrofolate + NAD+ <=> 5,10-Methylenetetrahydrofolate + Ammonia + CO2 + NADH + H+ (R01221, EC 1.4.1.27). Catalysed by glycine cleavage system P protein (glycine dehydrogenase): MYA_0140; dihydrolipoyl dehydrogenase: MYA_1919, MYA_5036, MYA_1348; glycine cleavage system T protein (aminomethyltransferase): MYA_0142; glycine cleavage system H protein: MYA_0141.

[Further reactions]
  L-Aspartate 4-semialdehyde => L-2,4-Diaminobutanoate. L-Glutamate + L-Aspartate 4-semialdehyde <=> 2-Oxoglutarate + L-2,4-Diaminobutanoate (R06977, EC 2.6.1.76). Catalysed by diaminobutyrate-2-oxoglutarate transaminase: MYA_5594.
  L-Threonine <=> Glycine. L-Threonine <=> Glycine + Acetaldehyde (R00751, EC 4.1.2.48). Catalysed by threonine aldolase: MYA_3284.
  Glycine <=> L-2-Amino-3-oxobutanoic acid. Acetyl-CoA + Glycine <=> CoA + L-2-Amino-3-oxobutanoic acid (R00371, EC 2.3.1.29). Catalysed by glycine C-acetyltransferase: MYA_3445.
  Glycine <=> L-Allothreonine. L-Allothreonine <=> Glycine + Acetaldehyde (R06171, EC 4.1.2.48). Catalysed by threonine aldolase: MYA_3284.
  L-Allothreonine => L-2-Amino-3-oxobutanoic acid. L-Allothreonine + NADP+ <=> L-2-Amino-3-oxobutanoic acid + NADPH + H+ (R10851, EC 1.1.1.381). Catalysed by 3-hydroxy acid dehydrogenase / malonic semialdehyde reductase: MYA_0688.
  L-Threonine => 2-Oxobutanoate. L-Threonine <=> 2-Oxobutanoate + Ammonia (R00996, EC 4.3.1.19). Catalysed by threonine dehydratase: MYA_4732, MYA_2495, MYA_1745; L-serine/L-threonine ammonia-lyase: MYA_1137.
  L-Threonine => L-2-Amino-3-oxobutanoic acid. L-Threonine + NAD+ <=> L-2-Amino-3-oxobutanoic acid + NADH + H+ (R01465, EC 1.1.1.103). Catalysed by threonine 3-dehydrogenase: MYA_3444.
  L-Serine <=> D-Serine (R00589, EC 5.1.1.10). Catalysed by amino-acid racemase: MYA_1928.
  D-Serine <=> Pyruvate. D-Serine <=> Pyruvate + Ammonia (R00221, EC 4.3.1.18). Catalysed by D-serine dehydratase: MYA_2500, MYA_2941.
  L-Serine => Phosphatidylserine. CDP-diacylglycerol + L-Serine <=> CMP + Phosphatidylserine (R01800, EC 2.7.8.8). Catalysed by CDP-diacylglycerol---serine O-phosphatidyltransferase: MYA_2052.
  L-Serine => L-Tryptophan. L-Serine + Indoleglycerol phosphate <=> L-Tryptophan + D-Glyceraldehyde 3-phosphate + H2O (R02722, EC 4.2.1.20). Catalysed by tryptophan synthase alpha chain: MYA_4695; tryptophan synthase beta chain: MYA_4697.
  D-Glycerate <=> Hydroxypyruvate. D-Glycerate + NAD+ <=> Hydroxypyruvate + NADH + H+ (R01388, EC 1.1.1.81). Catalysed by glyoxylate/hydroxypyruvate/2-ketogluconate reductase: MYA_0996, MYA_1538; glyoxylate/hydroxypyruvate reductase: MYA_2714, MYA_5826.
  D-Glycerate <=> Hydroxypyruvate. D-Glycerate + NADP+ <=> Hydroxypyruvate + NADPH + H+ (R01392, EC 1.1.1.79, 1.1.1.81). Catalysed by glyoxylate/hydroxypyruvate/2-ketogluconate reductase: MYA_0996, MYA_1538; glyoxylate/hydroxypyruvate reductase: MYA_2714, MYA_5826.
  D-Glycerate => 2-Phospho-D-glycerate. D-Glycerate + ATP <=> 2-Phospho-D-glycerate + ADP (R08572, EC 2.7.1.165). Catalysed by glycerate 2-kinase: MYA_1726.
  2-Phospho-D-glycerate <=> 3-Phospho-D-glycerate (R01518, EC 5.4.2.11). Catalysed by 2,3-bisphosphoglycerate-dependent phosphoglycerate mutase: MYA_2616; 2,3-bisphosphoglycerate-dependent phosphoglycerate mutase: MYA_0595.

[Modules complete in this genome]
  Serine biosynthesis, glycerate-3P => serine (M00020)
  Threonine biosynthesis, aspartate => homoserine => threonine (M00018)
  Betaine biosynthesis, choline => betaine (M00555)
  Glycine cleavage system (M00621)
  Betaine degradation, bacteria, betaine => pyruvate (M00975)
